purine nucleobases degradation II (anaerobic) in an organism or community that the file does not name
Subsystem of output_pathwaytools_UTI89 (PaulineGHG/aucomana), a genome-scale metabolic model of an organism or community that the file does not name. It holds 16 reactions and 26 genes.

1. acetate kinase (ACETATEKIN-RXN)
   ATP + acetate ⇌ ADP + acetyl phosphate  (cytosol)
   Genes: (UTI89_C3550) or (UTI89_C2579)

2. phosphate acetyltransferase (PHOSACETYLTRANS-RXN)
   phosphate + acetyl-CoA ⇌ acetyl phosphate + CoA  (cytosol)
   Genes: (UTI89_C2782) or (UTI89_C2581)

3. guanine deaminase (GUANINE-DEAMINASE-RXN)
   H+ + H2O + guanine → ammonium + xanthine  (cytosol)
   Genes: UTI89_C3268

4. xanthine dehydrogenase, molybdenum binding subunit (RXN0-901)
   xanthine + H2O + NAD+ ⇌ urate + NADH + H+  (cytosol)
   Genes: (UTI89_C3252) or (UTI89_C3253) or (UTI89_C3251) or (UTI89_C3260)

5. L-serine dehydratase 1 (RXN-15125)
   L-serine → H2O + 2-aminoprop-2-enoate  (cytosol)
   Genes: (UTI89_C3168) or (UTI89_C3547) or (UTI89_C2010)

6. RXN-15124
   2-aminoprop-2-enoate → 2-iminopropanoate  (cytosol)

7. RXN-15127
   2-iminopropanoate + H2O → pyruvate + ammonium  (cytosol)

8. putative electron transport protein YccM (PYRUFLAVREDUCT-RXN)
   2 an oxidized ferredoxin [iron-sulfur] cluster + pyruvate + CoA ⇌ acetyl-CoA + CO2 + 2 a reduced ferredoxin [iron-sulfur] cluster + H+  (cytosol)
   Genes: UTI89_C1055

9. xanthine dehydrogenase, molybdenum binding subunit (RXN-8751)
   hypoxanthine + H2O + NAD+ ⇌ 6,8-dihydroxypurine + NADH + H+  (cytosol)
   Genes: (UTI89_C3252) or (UTI89_C3253) or (UTI89_C3251) or (UTI89_C3260)

10. xanthine dehydrogenase, molybdenum binding subunit (RXN-8752)
   6,8-dihydroxypurine + H2O + NAD+ → urate + NADH + H+  (cytosol)
   Genes: (UTI89_C3252) or (UTI89_C3253) or (UTI89_C3251) or (UTI89_C3260)

11. xanthine dehydrogenase, molybdenum binding subunit (RXN-8753)
   purine + H2O + NAD+ → 8-hydroxypurine + NADH + H+  (cytosol)
   Genes: (UTI89_C3252) or (UTI89_C3253) or (UTI89_C3251) or (UTI89_C3260)

12. FocA formate FNT transporter (1.2.1.2-RXN)
   formate + NAD+ ⇌ CO2 + NADH  (cytosol)
   Genes: (UTI89_C0975) or (UTI89_C1715) or (UTI89_C1689) or (UTI89_C4115) or (UTI89_C1042) or (UTI89_C1692) or (UTI89_C4479) or (UTI89_C4482) or (UTI89_C1691) or (UTI89_C4480)

13. formyltetrahydrofolate deformylase (FORMYLTHFDEFORMYL-RXN)
   an N10-formyltetrahydrofolate + H2O → a tetrahydrofolate + formate + H+  (cytosol)
   Genes: UTI89_C1428

14. serine hydroxymethyltransferase (GLYOHMETRANS-RXN)
   L-serine + a tetrahydrofolate ⇌ a 5,10-methylenetetrahydrofolate + glycine + H2O  (cytosol)
   Genes: UTI89_C2870

15. 5,10-methylene-tetrahydrofolate dehydrogenase; 5,10-methylene-tetrahydrofolate cyclohydrolase (METHYLENETHFDEHYDROG-NADP-RXN)
   a 5,10-methylenetetrahydrofolate + NADP+ ⇌ a 5,10-methenyltetrahydrofolate + NADPH  (cytosol)
   Genes: UTI89_C0559

16. 5,10-methylene-tetrahydrofolate dehydrogenase; 5,10-methylene-tetrahydrofolate cyclohydrolase (METHENYLTHFCYCLOHYDRO-RXN)
   a 5,10-methenyltetrahydrofolate + H2O ⇌ an N10-formyltetrahydrofolate + H+  (cytosol)
   Genes: UTI89_C0559